One subsystem of Lactobacillus sp. HMSC064F12 (Tjmoutinho/Lactobacillus), a genome-scale metabolic model of Lactobacillus sp. HMSC064F12: 4 reactions and 4 genes.
The model file names no subsystems; reactions are grouped by the subsystem or pathway that their identifiers have in BiGG, VMH, KEGG or MetaCyc, so a group may be only a fragment of its pathway.

1. beta-D-Galactosyl-1,4-beta-D-glucosylceramide galactohydrolase, EC 3.2.1.23
   H2O + LacCer ⇌ Galactose + Glucocerebroside  (cytosol)
   Genes: 1715146_._3_._peg_._252

2. beta-D-Galactosyl-1,4-beta-D-glucosylceramide galactohydrolase, EC 3.2.1.23
   H2O + LacCer ⇌ beta D-Galactose + Glucocerebroside  (cytosol)
   Genes: 1715146_._3_._peg_._252

3. Sphingomyelin cholinephosphohydrolase, EC 3.1.4.12
   H2O + Sphingomyelin ⇌ H+ + Ceramide + Phosphocholine  (cytosol)
   Genes: 1715146_._3_._peg_._1044

4. Acylneuraminyl hydrolase, EC 3.2.1.18
   Neu5Ac + Cerebroside ⇌ H2O + GM4  (cytosol)
   Genes: 1715146_._3_._peg_._1238 or 1715146_._3_._peg_._386

Subsystem: Sphingolipid metabolism